Reactions with no subsystem in an organism or community that the file does not name (part 2 of 2)
Subsystem of PlantCoreMetabolism v2.0.0 (sshameer/Sorghum), a genome-scale metabolic model of an organism or community that the file does not name. It holds 466 reactions.

189. DUTP-PYROP-RXN:dUTP pyrophosphatase (DUTP_PYROP_RXN_p), EC 3.6.1.23
   0.81 dUTP + H2O + 0.19 dUTP => 1.64 H+ + 0.55 PPi + dUMP + 0.45 bPPI  (plastid)

190. dUMP_pc (DUMP_pc)
   dUMP [plastid] <=> dUMP [cytoplasm]

191. dUMP_mc (DUMP_mc)
   dUMP [mitochondrion] <=> dUMP [cytoplasm]

192. plastidic HS diffusion (HS_pc)
   H2S [plastid] + 0.15 H+ [cytoplasm] <=> 0.15 bHS [cytoplasm] + 0.85 H2S [cytoplasm]

193. Nitrate_ec
   Nitrate [extracellular] + 2 H+ [extracellular] => Nitrate [cytoplasm] + 2 H+ [cytoplasm]

194. NITRATE_PROTON_rev_vc
   H+ [vacuole] + 2 Nitrate [cytoplasm] => 2 Nitrate [vacuole] + H+ [cytoplasm]

195. NITRATE_vc
   Nitrate [vacuole] => Nitrate [cytoplasm]

196. NITRATE_xylem_export
   Nitrate [cytoplasm] => Nitrate [xy]

197. RXN0-2301:NIL (RXN0_2301_m), EC 1.3.99.10
   UBIQUINONE [mitochondrion innermembrane interacting with cristal space] + ISOVALERYL-COA [mitochondrion] => UBIQUINOL [mitochondrion innermembrane interacting with cristal space] + 3-METHYL-CROTONYL-COA [mitochondrion]

198. 2K-ADIPATE_mc (2K_ADIPATE_mc)
   2K-ADIPATE [mitochondrion] <=> 2K-ADIPATE [cytoplasm]

199. MALTODEXGLUCOSID-RXN:NIL (MALTODEXGLUCOSID_RXN_p), EC 3.2.1.20
   STARCH + H2O => beta-D-Glucose  (plastid)

200. GLC_pc
   beta-D-Glucose [plastid] <=> beta-D-Glucose [cytoplasm]

201. MALTODEG-RXN:NIL (MALTODEG_RXN_c)
   MALTOSE <=> Heteroglycans + beta-D-Glucose  (cytoplasm)

202. GLC_PROTON_rev_vc
   beta-D-Glucose [cytoplasm] + H+ [vacuole] => beta-D-Glucose [vacuole] + H+ [cytoplasm]

203. GLC_vc
   beta-D-Glucose [vacuole] => beta-D-Glucose [cytoplasm]

204. GLUTARYL-COA-DEHYDROG-RXN (GLUTARYL_COA_DEHYDROG_RXN_m)
   UBIQUINONE [mitochondrion innermembrane interacting with cristal space] + GLUTARYL-COA [mitochondrion] => GLUTACONYL-COA [mitochondrion] + UBIQUINOL [mitochondrion innermembrane interacting with cristal space]

205. RXN-9650:3-oxoacyl-[acyl-carrier protein] synthase (RXN_9650_p), EC 2.3.1.41
   H+ + Hexanoyl_ACPs + MALONYL-COA => 3 Oxo octanoyl ACPs + CARBON-DIOXIDE + CO-A  (plastid)

206. H_im
   H+ [mitochondrial intermembrane space] => H+ [mitochondrion]

207. H2O_pc
   H2O [plastid] <=> H2O [cytoplasm]

208. RXN-14903 (RXN_14903_m)
   L-Proline [mitochondrion] + UBIQUINONE [mitochondrion innermembrane interacting with inter membrane space] => L-DELTA-PYRROLINE_5-CARBOXYLATE [mitochondrion] + H+ [cytoplasm] + UBIQUINOL [mitochondrion innermembrane interacting with inter membrane space]

209. ACETALD_mc
   Acetaldehyde [mitochondrion] <=> Acetaldehyde [cytoplasm]

210. 1.1.1.178-RXN (1.1.1.178_RXN_x)
   2-METHYL-3-HYDROXY-BUTYRYL-COA [mitochondrion] + NAD [peroxisome] => NADH [peroxisome] + 2-METHYL-ACETO-ACETYL-COA [mitochondrion] + H+ [peroxisome]

211. 2-METHYL-ACETO-ACETYL-COA_xc (2_METHYL_ACETO_ACETYL_COA_xc)
   2-METHYL-ACETO-ACETYL-COA (2_METHYL_ACETO_ACETYL_COA_x) <=> 2-METHYL-ACETO-ACETYL-COA (2_METHYL_ACETO_ACETYL_COA_c)  (mitochondrion)

212. 2-METHYL-ACETO-ACETYL-COA_mc (2_METHYL_ACETO_ACETYL_COA_mc)
   2-METHYL-ACETO-ACETYL-COA (2_METHYL_ACETO_ACETYL_COA_m) <=> 2-METHYL-ACETO-ACETYL-COA (2_METHYL_ACETO_ACETYL_COA_c)  (mitochondrion)

213. SUCCINATE_COA_LIGASE_GDP_FORMING_RXN_m
   0.8 aGDP + SUC-COA + 0.2 GDP + Pi => CO-A + 0.7 H+ + 0.9 GTP + 0.1 aGTP + Succinate  (mitochondrion)

214. HYPO GGPP biosynthesis (GGPP_biosynthesis_p)
   0.21 CPD-4211 + 0.79 CPD-4211 + 0.63 DELTA3-ISOPENTENYL-PP + 2.37 DELTA3-ISOPENTENYL-PP => 1.98 H+ + 1.65 PPi + 0.21 GERANYLGERANYL-PP + 0.79 GERANYLGERANYL-PP + 1.35 bPPI  (plastid)

215. HYPO lycopene biosynthesis (lycopene_biosynthesis_p)
   1.58 GERANYLGERANYL-PP + 4 PLASTOQUINONE + 0.42 GERANYLGERANYL-PP => 4 PLASTOQUINOL_1 + CPD1F-114 + 0.9 bPPI + 1.1 PPi + 1.32 H+  (plastid)

216. PLASTOQUINOL--PLASTOCYANIN-REDUCTASE-RXN:Plastoquinol--plastocyanin reductase (PLASTOQUINOL_PLASTOCYANIN_REDUCTASE_RXN_p), EC 1.10.99.1
   2 H+ [plastid] + PLASTOQUINOL_1 [plastid] + 2 Oxidized_Plastocyanins [plastid] => 2 Plastocyanin_Reduced [plastid] + PLASTOQUINONE [plastid] + 4 H+ [thylakoid]

217. Ferredoxin_Plastoquinone_Reductase_p
   2 H+ + PLASTOQUINONE + 2 Reduced_ferredoxins => PLASTOQUINOL_1 + 2 Oxidized_ferredoxins  (plastid)

218. Plastoquinol_Oxidase_p
   2 PLASTOQUINOL_1 + OXYGEN-MOLECULE => 2 PLASTOQUINONE + 2 H2O  (plastid)

219. NADPH_Dehydrogenase_p
   2 Reduced_ferredoxins [plastid] + PLASTOQUINONE [plastid] + 6 H+ [plastid] => PLASTOQUINOL_1 [plastid] + 2 Oxidized_ferredoxins [plastid] + 4 H+ [thylakoid]

220. HYPO phytol biosynthesis (Phytol_biosynthesis_p)
   3 NADPH + 2.34 H+ + 0.21 GERANYLGERANYL-PP + 0.79 GERANYLGERANYL-PP + H2O => 3 NADP + Phytol + 0.45 bPPI + 0.55 PPi  (plastid)

221. HYPO Phytol -greater_than Phytenate (Phytol_degradation_p)
   Phytol + H2O + 2 NAD => CPD-14927 + 2 NADH + 3 H+  (plastid)

222. Phytenate transport (CPD_14927_pc)
   CPD-14927 [plastid] <=> CPD-14927 [cytoplasm]

223. Phytenate transport (CPD_14927_xc)
   CPD-14927 [peroxisome] <=> CPD-14927 [cytoplasm]

224. RXN0-5330:NADH dehydrogenase (ubiquinone) (RXN0_5330_NADP_mi), EC 1.6.5.-
   UBIQUINONE [mitochondrion innermembrane interacting with cristal space] + NADPH [mitochondrion] + H+ [mitochondrion] => NADP [mitochondrion] + UBIQUINOL [mitochondrion innermembrane interacting with cristal space]

225. GLYCOLLATE_pc
   Glycolate [plastid] <=> Glycolate [cytoplasm]

226. GLYCERATE_GLYCOLLATE_pc
   Glycolate [plastid] + Glycerate [cytoplasm] <=> Glycerate [plastid] + Glycolate [cytoplasm]

227. Glycolate_xc
   Glycolate [peroxisome] <=> Glycolate [cytoplasm]

228. RXN-9654:3-oxoacyl-[acyl-carrier protein] synthase (RXN_9654_p), EC 2.3.1.41
   Myristoyl_ACPs + MALONYL-COA + H+ => CARBON-DIOXIDE + CO-A + 3 oxo palmitoyl ACPs  (plastid)

229. MALATE-DEHYDROGENASE-NADP-RXN (MALATE_DEHYDROGENASE_NADP_RXN_p)
   OXALACETIC_ACID + NADPH + H+ => NADP + L-Malate  (plastid)

230. CYS_mc
   0.92 L-Cysteine [mitochondrion] + 0.08 CYS [mitochondrion] + 0.08 H+ [mitochondrion] <=> L-Cysteine [cytoplasm]

231. CYS_PROTON_vc
   H+ [vacuole] + L-Cysteine [cytoplasm] => L-Cysteine [vacuole] + H+ [cytoplasm]

232. CYS_PROTON_rev_vc
   H+ [vacuole] + L-Cysteine [vacuole] => L-Cysteine [cytoplasm] + H+ [cytoplasm]

233. sCYS_biomass
   L-Cysteine [cytoplasm] => sCYS [biomass]

234. RXN0-5330:NADH dehydrogenase (ubiquinone) (RXN0_5330_NADP_mc), EC 1.6.5.-
   UBIQUINONE [mitochondrion innermembrane interacting with inter membrane space] + NADPH [mitochondrion] + H+ [mitochondrion] => NADP [mitochondrion] + UBIQUINOL [mitochondrion innermembrane interacting with inter membrane space]

235. NITRITE_pc
   H+ [cytoplasm] + Nitrite [cytoplasm] => Nitrite [plastid] + H+ [plastid]

236. DIACYLGLYCEROL_pr
   1,2-Diacyl-sn-glycerol [plastid] <=> 1,2-Diacyl-sn-glycerol [endoplasmic reticulum]

237. O2_ec
   OXYGEN-MOLECULE [extracellular] <=> OXYGEN-MOLECULE [cytoplasm]

238. RXN_12541_c
   2 OXYGEN-MOLECULE + 2 FeII => 2 SUPER-OXIDE + 2 FeIII  (cytoplasm)

239. O2_mc
   OXYGEN-MOLECULE [mitochondrion] <=> OXYGEN-MOLECULE [cytoplasm]

240. O2_pc
   OXYGEN-MOLECULE [plastid] <=> OXYGEN-MOLECULE [cytoplasm]

241. RXN0-1483:Ferroxidase (RXN0_1483_c), EC 1.16.3.1
   4 H+ + OXYGEN-MOLECULE + 4 FeII => 4 FeIII + 2 H2O  (cytoplasm)

242. O2_xc
   OXYGEN-MOLECULE [peroxisome] <=> OXYGEN-MOLECULE [cytoplasm]

243. NADPHoxc_tx
   NADPH + H+ + 0.5 OXYGEN-MOLECULE => NADP + H2O  (cytoplasm)

244. Protein_Polymerisation_c
   0.7 aGTP + 1.3 GTP + 2 H2O => 0.6 aPi + aGDP + 1.1 H+ + Protein polymerisation cost + GDP + 1.4 Pi  (cytoplasm)

245. Pi_ec
   3 H+ [extracellular] + Pi [extracellular] => 0.3 aPi [cytoplasm] + 2.7 H+ [cytoplasm] + 0.7 Pi [cytoplasm]

246. Mehler_Reaction_p
   Reduced_ferredoxins + OXYGEN-MOLECULE => SUPER-OXIDE + Oxidized_ferredoxins  (plastid)

247. UREA_mc
   Urea [mitochondrion] <=> Urea [cytoplasm]

248. Ca_ec
   CAII [extracellular] => CAII [cytoplasm]

249. CA2_rev_vc
   CAII [cytoplasm] + 3 H+ [vacuole] => 3 H+ [cytoplasm] + CAII [vacuole]

250. Ca_biomass
   CAII [vacuole] => Ca [biomass]

251. CAII_xylem_export
   CAII [cytoplasm] => CAII [xy]

252. LEU_mc
   L-Leucine [mitochondrion] <=> L-Leucine [cytoplasm]

253. LEU_pc
   L-Leucine [plastid] <=> L-Leucine [cytoplasm]

254. LEU_PROTON_vc
   H+ [vacuole] + L-Leucine [cytoplasm] => L-Leucine [vacuole] + H+ [cytoplasm]

255. LEU_PROTON_rev_vc
   H+ [vacuole] + L-Leucine [vacuole] => H+ [cytoplasm] + L-Leucine [cytoplasm]

256. sLEU_biomass
   L-Leucine [cytoplasm] => sLEU [biomass]

257. NH3_pc
   NH3 [plastid] <=> NH3 [cytoplasm]

258. 3_HYDROXY_PROPIONATE_mc
   3-HYDROXY-PROPIONATE [mitochondrion] <=> 3-HYDROXY-PROPIONATE [cytoplasm]

259. 3_HYDROXY_PROPIONATE_xc
   3-HYDROXY-PROPIONATE [peroxisome] <=> 3-HYDROXY-PROPIONATE [cytoplasm]

260. 2-METHYLACYL-COA-DEHYDROGENASE-RXN:2-methylacyl-CoA dehydrogenase (2_METHYLACYL_COA_DEHYDROGENASE_RXN_m), EC 1.3.99.12
   UBIQUINONE [mitochondrion innermembrane interacting with cristal space] + 2-METHYL-BUTYRYL-COA [mitochondrion] => CPD-1083 [mitochondrion] + UBIQUINOL [mitochondrion innermembrane interacting with cristal space]

261. LYS_pc
   L-Lysine [plastid] <=> L-Lysine [cytoplasm]

262. LYS_PROTON_vc
   H+ [vacuole] + L-Lysine [cytoplasm] => L-Lysine [vacuole] + H+ [cytoplasm]

263. LYS_PROTON_rev_vc
   H+ [vacuole] + L-Lysine [vacuole] => L-Lysine [cytoplasm] + H+ [cytoplasm]

264. LYS_ORNITHINE_mc
   L-Lysine [mitochondrion] + L-ORNITHINE [cytoplasm] <=> L-ORNITHINE [mitochondrion] + L-Lysine [cytoplasm]

265. ARG_LYS_mc
   L-Lysine [cytoplasm] + L-Arginine [mitochondrion] <=> L-Lysine [mitochondrion] + L-Arginine [cytoplasm]

266. ARG_PROTON_vc
   H+ [vacuole] + L-Arginine [cytoplasm] => L-Arginine [vacuole] + H+ [cytoplasm]

267. ARG_PROTON_rev_vc
   L-Arginine [vacuole] + H+ [vacuole] => L-Arginine [cytoplasm] + H+ [cytoplasm]

268. ARG_HIS_mc
   L-Arginine [mitochondrion] + L-Histidine [cytoplasm] <=> L-Histidine [mitochondrion] + L-Arginine [cytoplasm]

269. ARG_pc
   0.07 ARG [plastid] + 0.93 L-Arginine [plastid] + 0.07 H+ [plastid] <=> L-Arginine [cytoplasm]

270. ARG_CITRULLINE_mc
   L-Arginine [mitochondrion] + L-CITRULLINE [cytoplasm] <=> L-Arginine [cytoplasm] + L-CITRULLINE [mitochondrion]

271. ARG_ORNITHINE_mc
   L-Arginine [mitochondrion] + L-ORNITHINE [cytoplasm] <=> L-ORNITHINE [mitochondrion] + L-Arginine [cytoplasm]

272. ARG_mc
   L-Arginine [mitochondrion] <=> L-Arginine [cytoplasm]

273. sARG_biomass
   L-Arginine [cytoplasm] => sARG [biomass]

274. HIS_ORNITHINE_mc
   L-Histidine [mitochondrion] + L-ORNITHINE [cytoplasm] <=> L-ORNITHINE [mitochondrion] + L-Histidine [cytoplasm]

275. HIS_CITRULLINE_mc
   L-Histidine [mitochondrion] + L-CITRULLINE [cytoplasm] <=> L-CITRULLINE [mitochondrion] + L-Histidine [cytoplasm]

276. HIS_PROTON_vc
   H+ [vacuole] + L-Histidine [cytoplasm] => bHIS [vacuole]

277. HIS_PROTON_rev_vc
   bHIS [vacuole] + H+ [vacuole] => 2 H+ [cytoplasm] + L-Histidine [cytoplasm]

278. HIS_pc
   L-Histidine [plastid] <=> L-Histidine [cytoplasm]

279. sHIS_biomass
   L-Histidine [cytoplasm] => sHIS [biomass]

280. ORNITHINE_CITRULLINE_mc
   L-ORNITHINE [mitochondrion] + L-CITRULLINE [cytoplasm] <=> L-ORNITHINE [cytoplasm] + L-CITRULLINE [mitochondrion]

281. ORNITHINE_CITRULLINE_pc
   L-ORNITHINE [plastid] + L-CITRULLINE [cytoplasm] <=> L-CITRULLINE [plastid] + L-ORNITHINE [cytoplasm]

282. L_CITRULLINE_pc
   L-CITRULLINE [plastid] <=> L-CITRULLINE [cytoplasm]

283. sLYS_biomass
   L-Lysine [cytoplasm] => sLYS [biomass]

284. NADPHoxm_tx
   H+ + 0.5 OXYGEN-MOLECULE + NADPH => NADP + H2O  (mitochondrion)

285. PALMITATE_xc
   Palmitate [peroxisome] <=> Palmitate [cytoplasm]

286. PALMITATE_pc
   Palmitate [plastid] <=> Palmitate [cytoplasm]

287. NH3_mc
   NH3 [mitochondrion] <=> NH3 [cytoplasm]

288. FUM_pc
   Fumarate [plastid] <=> Fumarate [cytoplasm]

289. sFUM_biomass
   Fumarate [cytoplasm] => sFUM [biomass]

290. FUM_PROTON_vc
   Fumarate [cytoplasm] + 2 H+ [vacuole] <=> 0.08 aFUM [vacuole] + 1.92 H+ [cytoplasm] + 0.92 Fumarate [vacuole]

291. PHOSPHORYL-CHOLINE_mc (PHOSPHORYL_CHOLINE_mc)
   PHOSPHORYL-CHOLINE [mitochondrion] + 0.06 H+ [cytoplasm] <=> 0.94 PHOSPHORYL-CHOLINE [cytoplasm] + 0.06 PHOSPHORYL-CHOLINE [cytoplasm]

292. H_xc
   H+ [peroxisome] <=> H+ [cytoplasm]

293. Mg_ec
   MGII [extracellular] => MGII [cytoplasm]

294. MG2_rev_vc
   MGII [cytoplasm] + 2 H+ [vacuole] => MGII [vacuole] + 2 H+ [cytoplasm]

295. Mg_biomass
   MGII [vacuole] => Mg [biomass]

296. MGII_xylem_export
   MGII [cytoplasm] => MGII [xy]

297. dTMP_mc (DTMP_mc)
   dTMP [mitochondrion] <=> dTMP [cytoplasm]

298. THF_pc
   Tetrahydrofolate [plastid] <=> Tetrahydrofolate [cytoplasm]

299. THF_mc
   Tetrahydrofolate [mitochondrion] <=> Tetrahydrofolate [cytoplasm]

300. RXN0-5330:NADH dehydrogenase (ubiquinone) (RXN0_5330_NAD_c), EC 1.6.5.-
   UBIQUINONE [mitochondrion innermembrane interacting with inter membrane space] + H+ [cytoplasm] + NADH [cytoplasm] => UBIQUINOL [mitochondrion innermembrane interacting with inter membrane space] + NAD [cytoplasm]

301. TRP_pc
   L-Tryptophan [plastid] <=> L-Tryptophan [cytoplasm]

302. TRP_PROTON_vc
   L-Tryptophan [cytoplasm] + H+ [vacuole] => H+ [cytoplasm] + L-Tryptophan [vacuole]

303. TRP_PROTON_rev_vc
   L-Tryptophan [vacuole] + H+ [vacuole] => L-Tryptophan [cytoplasm] + H+ [cytoplasm]

304. sTRP_biomass
   L-Tryptophan [cytoplasm] => sTRP [biomass]

305. GLYCEROL_3P_pc
   GLYCEROL-3P [plastid] <=> GLYCEROL-3P [cytoplasm]

306. GLYCEROL 3P pc (GLYCEROL_3P_mc)
   GLYCEROL-3P [mitochondrion] <=> GLYCEROL-3P [cytoplasm]

307. RXN0-5260:Glycerol-3-phosphate dehydrogenase (RXN0_5260_m), EC 1.1.5.3
   UBIQUINONE [mitochondrion innermembrane interacting with inter membrane space] + GLYCEROL-3P [cytoplasm] => DIHYDROXY-ACETONE-PHOSPHATE [cytoplasm] + UBIQUINOL [mitochondrion innermembrane interacting with inter membrane space]

308. Glycerol_biomass
   GLYCEROL-3P [cytoplasm] => Glycerol [biomass]

309. INORGPYROPHOSPHAT-RXN:Inorganic pyrophosphatase (INORGPYROPHOSPHAT_RXN_m), EC 3.6.1.1
   H2O + 0.45 PPI + 0.55 PPi => 0.55 H+ + 2 Pi  (mitochondrion)

310. GLC_ec
   beta-D-Glucose [extracellular] + H+ [extracellular] => beta-D-Glucose [cytoplasm] + H+ [cytoplasm]

311. RXN-9653:3-oxoacyl-[acyl-carrier protein] synthase (RXN_9653_p), EC 2.3.1.41
   MALONYL-COA + Dodecanoyl_ACPs + H+ => CARBON-DIOXIDE + 3 oxo myristoyl ACPs + CO-A  (plastid)

312. AMP_pc
   AMP [plastid] <=> AMP [cytoplasm]

313. ILE_pc
   L-Isoleucine [plastid] <=> L-Isoleucine [cytoplasm]

314. ILE_mc
   L-Isoleucine [mitochondrion] <=> L-Isoleucine [cytoplasm]

315. ILE_PROTON_vc
   L-Isoleucine [cytoplasm] + H+ [vacuole] => L-Isoleucine [vacuole] + H+ [cytoplasm]

316. ILE_PROTON_rev_vc
   H+ [vacuole] + L-Isoleucine [vacuole] => H+ [cytoplasm] + L-Isoleucine [cytoplasm]

317. sILE_biomass
   L-Isoleucine [cytoplasm] => sILE [biomass]

318. SERINE-GLYOXYLATE-AMINOTRANSFERASE-RXN:Serine--glyoxylate aminotransferase (SERINE_GLYOXYLATE_AMINOTRANSFERASE_RXN_x), EC 2.6.1.45
   L-Serine + Glyoxalate => OH-PYR + Glycine  (peroxisome)

319. GLY_xc
   Glycine [peroxisome] <=> Glycine [cytoplasm]

320. GLY_PROTON_vc
   H+ [vacuole] + Glycine [cytoplasm] => Glycine [vacuole] + H+ [cytoplasm]

321. GLY_PROTON_rev_vc
   Glycine [vacuole] + H+ [vacuole] => H+ [cytoplasm] + Glycine [cytoplasm]

322. GLY_mc
   Glycine [mitochondrion] <=> Glycine [cytoplasm]

323. GLY_pc
   Glycine [plastid] <=> Glycine [cytoplasm]

324. sGLY_biomass
   Glycine [cytoplasm] => sGLY [biomass]

325. HYDROXYPYRUVATE_REDUCTASE_RXN_NAD_x
   OH-PYR + H+ + NADH => Glycerate + NAD  (peroxisome)

326. Glycerate_xc
   Glycerate [peroxisome] <=> Glycerate [cytoplasm]

327. GLUTACONYL-COA-DECARBOXYLASE-RXN (GLUTACONYL_COA_DECARBOXYLASE_RXN_x)
   GLUTACONYL-COA + H+ => CARBON-DIOXIDE + CROTONYL-COA  (peroxisome)

328. 3-HYDROXBUTYRYL-COA-DEHYDRATASE-RXN:NIL (3_HYDROXBUTYRYL_COA_DEHYDRATASE_RXN_x), EC 4.2.1.55
   H2O + CROTONYL-COA => CPD-650  (peroxisome)

329. BHBDCLOS-RXN:NIL (BHBDCLOS_RXN_x), EC 1.1.1.35
   NAD + CPD-650 => H+ + NADH + ACETOACETYL-COA  (peroxisome)

330. PHOSPHORYL-ETHANOLAMINE_mc (PHOSPHORYL_ETHANOLAMINE_mc)
   0.04 PHOSPHORYL-ETHANOLAMINE [mitochondrion] + 0.09 H+ [cytoplasm] + 0.96 PHOSPHORYL-ETHANOLAMINE [mitochondrion] <=> 0.13 PHOSPHORYL-ETHANOLAMINE [cytoplasm] + 0.87 PHOSPHORYL-ETHANOLAMINE [cytoplasm]

331. RXN-9651:3-oxoacyl-[acyl-carrier protein] synthase (RXN_9651_p), EC 2.3.1.41
   Octanoyl_ACPs + H+ + MALONYL-COA => 3 oxo decanoyl ACPs + CARBON-DIOXIDE + CO-A  (plastid)

332. RXN0-5330:NADH dehydrogenase (ubiquinone) (RXN0_5330_NAD_mc), EC 1.6.5.-
   H+ [mitochondrion] + UBIQUINONE [mitochondrion innermembrane interacting with inter membrane space] + NADH [mitochondrion] => NAD [mitochondrion] + UBIQUINOL [mitochondrion innermembrane interacting with inter membrane space]

333. SO4_ec
   Sulfate [extracellular] + 3 H+ [extracellular] => Sulfate [cytoplasm] + 3 H+ [cytoplasm]

334. SO4_pc
   Sulfate [plastid] <=> Sulfate [cytoplasm]

335. SULFATE_xylem_export
   Sulfate [cytoplasm] => Sulfate [xy]

336. RXN0-5330:NADH dehydrogenase (ubiquinone) (RXN0_5330_NAD_mi), EC 1.6.5.-
   H+ [mitochondrion] + NADH [mitochondrion] + UBIQUINONE [mitochondrion innermembrane interacting with cristal space] => NAD [mitochondrion] + UBIQUINOL [mitochondrion innermembrane interacting with cristal space]

337. THR_pc
   L-Threonine [plastid] <=> L-Threonine [cytoplasm]

338. THR_PROTON_vc
   H+ [vacuole] + L-Threonine [cytoplasm] => H+ [cytoplasm] + L-Threonine [vacuole]

339. THR_PROTON_rev_vc
   L-Threonine [vacuole] + H+ [vacuole] => L-Threonine [cytoplasm] + H+ [cytoplasm]

340. sTHR_biomass
   L-Threonine [cytoplasm] => sTHR [biomass]

341. MET_pc
   L-Methionine [plastid] <=> L-Methionine [cytoplasm]

342. MET_PROTON_vc
   L-Methionine [cytoplasm] + H+ [vacuole] => L-Methionine [vacuole] + H+ [cytoplasm]

343. MET_PROTON_rev_vc
   H+ [vacuole] + L-Methionine [vacuole] => L-Methionine [cytoplasm] + H+ [cytoplasm]

344. sMET_biomass
   L-Methionine [cytoplasm] => sMET [biomass]

345. Xylan_biomass
   XYLAN [cytoplasm] => Xylan [biomass]

346. RXN-8001:NIL (RXN_8001_p), EC 1.1.1.23
   H2O + L-Histidinol + 2 NAD => 2 NADH + 3 H+ + L-Histidine  (plastid)

347. NH4_ec
   NH3 [extracellular] => NH3 [cytoplasm]

348. ACET_xc
   Acetate [peroxisome] <=> Acetate [cytoplasm]

349. ACET_mc
   Acetate [mitochondrion] <=> Acetate [cytoplasm]

350. ACET_pc
   Acetate [plastid] <=> Acetate [cytoplasm]

351. K_ec
   KI [extracellular] + H+ [extracellular] => KI [cytoplasm] + H+ [cytoplasm]

352. K_rev_vc
   H+ [vacuole] + KI [cytoplasm] => KI [vacuole] + H+ [cytoplasm]

353. K_biomass
   KI [vacuole] => K [biomass]

354. KI_xylem_export
   KI [cytoplasm] => KI [xy]

355. HOMO_CYS_pc
   HOMO-CYS [plastid] <=> HOMO-CYS [cytoplasm]

356. MDA-FD-Ascorbate_p (MDA_Fd_Ascorbate_p)
   CPD-318 + Reduced_ferredoxins + H+ => Oxidized_ferredoxins + L-Ascorbate  (plastid)

357. L-ASCORBATE-PEROXIDASE-RXN:L-ascorbate peroxidase (L_ASCORBATE_PEROXIDASE_RXN_p), EC 1.11.1.11
   L-Ascorbate + HYDROGEN-PEROXIDE => 2 H2O + L-DEHYDRO-ASCORBATE  (plastid)

358. OROTATE-REDUCTASE-NADH-RXN (OROTATE_REDUCTASE_NADH_RXN_p)
   DI-H-OROTATE + NAD => NADH + Orotate + 2 H+  (plastid)

359. VAL_mc
   L-Valine [mitochondrion] <=> L-Valine [cytoplasm]

360. VAL_PROTON_vc
   L-Valine [cytoplasm] + H+ [vacuole] => L-Valine [vacuole] + H+ [cytoplasm]

361. VAL_PROTON_rev_vc
   H+ [vacuole] + L-Valine [vacuole] => L-Valine [cytoplasm] + H+ [cytoplasm]

362. VAL_pc
   L-Valine [plastid] <=> L-Valine [cytoplasm]

363. sVAL_biomass
   L-Valine [cytoplasm] => sVAL [biomass]

364. 10_FORMYL_THF_pc
   10-FORMYL-THF [plastid] <=> 10-FORMYL-THF [cytoplasm]

365. RXN-9648:3-oxoacyl-[acyl-carrier protein] synthase (RXN_9648_p), EC 2.3.1.41
   Butanoyl_ACPs + H+ + MALONYL-COA => CARBON-DIOXIDE + CO-A + 3 oxo hexanoyl ACPs  (plastid)

366. FORMATE_mc
   Formate [mitochondrion] <=> Formate [cytoplasm]

367. FORMATE_pc
   Formate [plastid] <=> Formate [cytoplasm]

368. H2O_ec
   H2O [extracellular] <=> H2O [cytoplasm]

369. TYR_pc
   L-Tyrosine [plastid] <=> L-Tyrosine [cytoplasm]

370. TYR_PROTON_vc
   L-Tyrosine [cytoplasm] + H+ [vacuole] => H+ [cytoplasm] + L-Tyrosine [vacuole]

371. TYR_PROTON_rev_vc
   H+ [vacuole] + L-Tyrosine [vacuole] => L-Tyrosine [cytoplasm] + H+ [cytoplasm]

372. sTYR_biomass
   L-Tyrosine [cytoplasm] => sTYR [biomass]

373. PHE_pc
   L-Phenylalanine [plastid] <=> L-Phenylalanine [cytoplasm]

374. PHE_PROTON_vc
   L-Phenylalanine [cytoplasm] + H+ [vacuole] => H+ [cytoplasm] + L-Phenylalanine [vacuole]

375. PHE_PROTON_rev_vc
   H+ [vacuole] + L-Phenylalanine [vacuole] => L-Phenylalanine [cytoplasm] + H+ [cytoplasm]

376. sPHE_biomass
   L-Phenylalanine [cytoplasm] => sPHE [biomass]

377. H2O_mc
   H2O [mitochondrion] <=> H2O [cytoplasm]

378. PREPHENATE_DEHYDROGENASE_NADP_RXN_p
   NADP + Prephenate => NADPH + 0.18 P-HYDROXY-PHENYLPYRUVATE + CARBON-DIOXIDE + 0.82 P-HYDROXY-PHENYLPYRUVATE  (plastid)

379. RXN0-5330:NADH dehydrogenase (ubiquinone) (RXN0_5330_NADP_c), EC 1.6.5.-
   UBIQUINONE [mitochondrion innermembrane interacting with inter membrane space] + NADPH [cytoplasm] + H+ [cytoplasm] => UBIQUINOL [mitochondrion innermembrane interacting with inter membrane space] + NADP [cytoplasm]

380. RXN-14903 (RXN_14903_mi)
   L-Proline [mitochondrion] + UBIQUINONE [mitochondrion innermembrane interacting with cristal space] => H+ [mitochondrion] + L-DELTA-PYRROLINE_5-CARBOXYLATE [mitochondrion] + UBIQUINOL [mitochondrion innermembrane interacting with cristal space]

381. SER_xc
   L-Serine [peroxisome] <=> L-Serine [cytoplasm]

382. SER_PROTON_vc
   L-Serine [cytoplasm] + H+ [vacuole] => L-Serine [vacuole] + H+ [cytoplasm]

383. SER_PROTON_rev_vc
   L-Serine [vacuole] + H+ [vacuole] => L-Serine [cytoplasm] + H+ [cytoplasm]

384. DSERDEAM-RXN:D-serine ammonia-lyase (DSERDEAM_RXN_c), EC 4.3.1.18
   L-Serine => Pyruvate + NH3  (cytoplasm)

385. sSER_biomass
   L-Serine [cytoplasm] => sSER [biomass]

386. SER_mc
   L-Serine [mitochondrion] <=> L-Serine [cytoplasm]

387. SER_pc
   L-Serine [plastid] <=> L-Serine [cytoplasm]

388. Photon_ep
   Photon [extracellular] => Photon [plastid]

389. CELLULOSE-SYNTHASE-GDP-FORMING-RXN:Cellulose synthase (GDP-forming) (CELLULOSE_SYNTHASE_GDP_FORMING_RXN_c), EC 2.4.1.29
   GDP-D-GLUCOSE => CELLULOSE + 0.5 aGDP + 0.5 H+ + 0.5 GDP  (cytoplasm)

390. Cellulose_biomass
   CELLULOSE [cytoplasm] => Cellulose [biomass]

391. RXN-10773 (RXN_10773_c)
   CELLULOSE + H2O => beta-D-Glucose  (cytoplasm)

392. NADPHoxp_tx
   NADPH + 0.5 OXYGEN-MOLECULE + H+ => NADP + H2O  (plastid)

393. 4_AMINO_BUTYRATE_mc
   4-AMINO-BUTYRATE [mitochondrion] <=> 4-AMINO-BUTYRATE [cytoplasm]

394. sGABA_biomass
   4-AMINO-BUTYRATE [cytoplasm] => sGABA [biomass]

395. 4_AMINO_BUTYRATE_PROTON_vc
   4-AMINO-BUTYRATE [cytoplasm] + H+ [vacuole] => 4-AMINO-BUTYRATE [vacuole] + H+ [cytoplasm]

396. 4_AMINO_BUTYRATE_PROTON_rev_vc
   4-AMINO-BUTYRATE [vacuole] + H+ [vacuole] => 4-AMINO-BUTYRATE [cytoplasm] + H+ [cytoplasm]

397. Sucrose_ec
   H+ [extracellular] + Sucrose [extracellular] => Sucrose [cytoplasm] + H+ [cytoplasm]

398. SUCROSE_PROTON_vc
   Sucrose [cytoplasm] + H+ [vacuole] => Sucrose [vacuole] + H+ [cytoplasm]

399. RXN-1781 (RXN_1781_v)
   Sucrose => beta-D-Glucose + FRUCTAN  (vacuole)

400. SUCROSE_PROTON_rev_vc
   Sucrose [vacuole] + H+ [vacuole] => Sucrose [cytoplasm] + H+ [cytoplasm]

401. sSUCROSE_biomass
   Sucrose [cytoplasm] => sSUCROSE [biomass]

402. NH4_vc
   NH3 [vacuole] <=> NH3 [cytoplasm]

403. METHYLENE_THF_mc
   METHYLENE-THF [mitochondrion] <=> METHYLENE-THF [cytoplasm]

404. METHYLENE_THF_pc
   METHYLENE-THF [plastid] <=> METHYLENE-THF [cytoplasm]

405. SUCCINYL-COA-HYDROLASE-RXN:Succinyl-CoA hydrolase (SUCCINYL_COA_HYDROLASE_RXN_m), EC 3.1.2.3
   H2O + SUC-COA => CO-A + H+ + Succinate  (mitochondrion)

406. GMP_pc
   0.37 H+ [cytoplasm] + 0.5 GMP [plastid] + 0.5 GMP [plastid] <=> 0.19 aGMP [cytoplasm] + 0.75 GMP [cytoplasm] + 0.06 aGMP [cytoplasm]

407. RXN_14351_pc
   MALTOSE [plastid] => MALTOSE [cytoplasm]

408. STEARIC_ACID_pc
   STEARIC-ACID [plastid] <=> STEARIC-ACID [cytoplasm]

409. STEARIC_ACID_xc
   STEARIC-ACID [peroxisome] <=> STEARIC-ACID [cytoplasm]

410. OLEATE_CPD_pc
   OLEATE-CPD [plastid] <=> OLEATE-CPD [cytoplasm]

411. OLEATE_CPD_xc
   OLEATE-CPD [peroxisome] <=> OLEATE-CPD [cytoplasm]

412. Octadecadienoate_pc
   Octadecadienoate [plastid] <=> Octadecadienoate [cytoplasm]

413. Octadecadienoate_xc
   Octadecadienoate [peroxisome] <=> Octadecadienoate [cytoplasm]

414. LINOLENIC_ACID_pc
   LINOLENIC_ACID [plastid] <=> LINOLENIC_ACID [cytoplasm]

415. LINOLENIC_ACID_xc
   LINOLENIC_ACID [peroxisome] <=> LINOLENIC_ACID [cytoplasm]

416. ARACHIDIC_ACID_pc
   ARACHIDIC_ACID [plastid] <=> ARACHIDIC_ACID [cytoplasm]

417. ARACHIDIC_ACID_xc
   ARACHIDIC_ACID [peroxisome] <=> ARACHIDIC_ACID [cytoplasm]

418. CPD_16709_pc
   CPD-16709 [plastid] <=> CPD-16709 [cytoplasm]

419. CPD_16709_xc
   CPD-16709 [peroxisome] <=> CPD-16709 [cytoplasm]

420. DOCOSANOATE_pc
   DOCOSANOATE [plastid] <=> DOCOSANOATE [cytoplasm]

421. DOCOSANOATE_xc
   DOCOSANOATE [peroxisome] <=> DOCOSANOATE [cytoplasm]

422. CPD_9245_pc
   CPD-9245 [plastid] <=> CPD-9245 [cytoplasm]

423. CPD_9245_xc
   CPD-9245 [peroxisome] <=> CPD-9245 [cytoplasm]

424. CPD_17412_pc
   CPD-17412 [plastid] <=> CPD-17412 [cytoplasm]

425. CPD_17412_xc
   CPD-17412 [peroxisome] <=> CPD-17412 [cytoplasm]

426. CPD_17291_pc
   CPD-17291 [plastid] <=> CPD-17291 [cytoplasm]

427. CPD_17291_xc
   CPD-17291 [peroxisome] <=> CPD-17291 [cytoplasm]

428. Fatty acyl ACP composition (Fatty_acyl_ACP_composition_p)
   Palmitoyl_ACPs <=> Fatty-acid-ACP  (plastid)

429. Fatty_acid_mix_root
   Palmitate => Fatty-Acids  (plastid) Closed in the default model.

430. Fatty_Acids_pc
   Fatty-Acids [plastid] <=> Fatty-Acids [cytoplasm]

431. Fatty_acid_ACP_root
   Palmitoyl_ACPs => Fatty-acid-ACP  (plastid) Closed in the default model.

432. L_ASPARTATE_phloem_uptake
   L-ASPARTATE [ph] + H+ [extracellular] => L-ASPARTATE [cytoplasm] + H+ [cytoplasm] Closed in the default model.

433. GLT_phloem_uptake
   L-Glutamate [ph] + H+ [extracellular] => L-Glutamate [cytoplasm] + H+ [cytoplasm] Closed in the default model.

434. SUCROSE_phloem_uptake
   sSUCROSE [ph] + H+ [extracellular] => Sucrose [cytoplasm] + H+ [cytoplasm]

435. TRP_phloem_uptake
   L-Tryptophan [ph] + H+ [extracellular] => L-Tryptophan [cytoplasm] + H+ [cytoplasm] Closed in the default model.

436. L_ALPHA_ALANINE_phloem_uptake
   L-ALPHA-ALANINE [ph] + H+ [extracellular] => L-ALPHA-ALANINE [cytoplasm] + H+ [cytoplasm] Closed in the default model.

437. L_ALPHA_ALANINE_PROTON_vc
   L-ALPHA-ALANINE [cytoplasm] + H+ [vacuole] => L-ALPHA-ALANINE [vacuole] + H+ [cytoplasm]

438. L_ALPHA_ALANINE_PROTON_rev_vc
   H+ [vacuole] + L-ALPHA-ALANINE [vacuole] => L-ALPHA-ALANINE [cytoplasm] + H+ [cytoplasm]

439. sALA_biomass
   L-ALPHA-ALANINE [cytoplasm] => sALA [biomass]

440. ILE_phloem_uptake
   L-Isoleucine [ph] + H+ [extracellular] => L-Isoleucine [cytoplasm] + H+ [cytoplasm] Closed in the default model.

441. VAL_phloem_uptake
   L-Valine [ph] + H+ [extracellular] => L-Valine [cytoplasm] + H+ [cytoplasm] Closed in the default model.

442. GLN_phloem_uptake
   L-Glutamine [ph] + H+ [extracellular] => L-Glutamine [cytoplasm] + H+ [cytoplasm] Closed in the default model.

443. GLC_phloem_uptake
   beta-D-Glucose [ph] + H+ [extracellular] => beta-D-Glucose [cytoplasm] + H+ [cytoplasm] Closed in the default model.

444. ASN_phloem_uptake
   L-Asparagine [ph] + H+ [extracellular] => L-Asparagine [cytoplasm] + H+ [cytoplasm] Closed in the default model.

445. ASN_PROTON_vc
   L-Asparagine [cytoplasm] + H+ [vacuole] => L-Asparagine [vacuole] + H+ [cytoplasm]

446. ASN_PROTON_rev_vc
   L-Asparagine [vacuole] + H+ [vacuole] => L-Asparagine [cytoplasm] + H+ [cytoplasm]

447. sASN_biomass
   L-Asparagine [cytoplasm] => sASN [biomass]

448. ASN_xylem_export
   L-Asparagine [cytoplasm] => L-Asparagine [xy]

449. CYS_phloem_uptake
   L-Cysteine [ph] + H+ [extracellular] => L-Cysteine [cytoplasm] + H+ [cytoplasm] Closed in the default model.

450. FRU_phloem_uptake
   FRU [ph] + H+ [extracellular] => FRU [cytoplasm] + H+ [cytoplasm] Closed in the default model.

451. FRU_PROTON_rev_vc
   FRU [cytoplasm] + H+ [vacuole] => H+ [cytoplasm] + FRU [vacuole]

452. FRU_vc
   FRU [vacuole] => FRU [cytoplasm]

453. HIS_phloem_uptake
   L-Histidine [ph] + H+ [extracellular] => L-Histidine [cytoplasm] + H+ [cytoplasm] Closed in the default model.

454. GLY_phloem_uptake
   Glycine [ph] + H+ [extracellular] => Glycine [cytoplasm] + H+ [cytoplasm] Closed in the default model.

455. LEU_phloem_uptake
   L-Leucine [ph] + H+ [extracellular] => L-Leucine [cytoplasm] + H+ [cytoplasm] Closed in the default model.

456. PHE_phloem_uptake
   L-Phenylalanine [ph] + H+ [extracellular] => L-Phenylalanine [cytoplasm] + H+ [cytoplasm] Closed in the default model.

457. THR_phloem_uptake
   L-Threonine [ph] + H+ [extracellular] => L-Threonine [cytoplasm] + H+ [cytoplasm] Closed in the default model.

458. SER_phloem_uptake
   L-Serine [ph] + H+ [extracellular] => L-Serine [cytoplasm] + H+ [cytoplasm] Closed in the default model.

459. 4_AMINO_BUTYRATE_phloem_uptake
   4-AMINO-BUTYRATE [ph] + H+ [extracellular] => 4-AMINO-BUTYRATE [cytoplasm] + H+ [cytoplasm] Closed in the default model.

460. TYR_phloem_uptake
   L-Tyrosine [ph] + H+ [extracellular] => L-Tyrosine [cytoplasm] + H+ [cytoplasm] Closed in the default model.

461. ARG_phloem_uptake
   L-Arginine [ph] + H+ [extracellular] => L-Arginine [cytoplasm] + H+ [cytoplasm] Closed in the default model.

462. MET_phloem_uptake
   L-Methionine [ph] + H+ [extracellular] => L-Methionine [cytoplasm] + H+ [cytoplasm] Closed in the default model.

463. PRO_phloem_uptake
   L-Proline [ph] + H+ [extracellular] => L-Proline [cytoplasm] + H+ [cytoplasm] Closed in the default model.

464. LYS_phloem_uptake
   L-Lysine [ph] + H+ [extracellular] => L-Lysine [cytoplasm] + H+ [cytoplasm] Closed in the default model.

465. AMMONIUM_xylem_export
   NH3 [cytoplasm] => NH3 [xy]

466. WATER_xylem_export
   H2O [cytoplasm] => H2O [xy]